One subsystem of Thermus thermophilus HB8 SEED model (ModelSEED/ProjectNotebooks), a genome-scale metabolic model of Thermus thermophilus HB8: 9 reactions and 10 genes.

1. N2-Acetyl-L-ornithine:2-oxoglutarate aminotransferase, EC 2.6.1.11
   2-Oxoglutarate + N-Acetylornithine ⇌ L-Glutamate + 2-Acetamido-5-oxopentanoate  (cytosol)
   Genes: (peg.1027) or (peg.993)

2. N2-Acetyl-L-ornithine:L-glutamate N-acetyltransferase, EC 2.3.1.35
   L-Glutamate + N-Acetylornithine ⇌ Ornithine + N-Acetyl-L-glutamate  (cytosol)
   Genes: peg.1394

3. Carbamoyl-phosphate:L-ornithine carbamoyltransferase, EC 2.1.3.3
   Ornithine + Carbamoylphosphate → Phosphate + 2 H+ + Citrulline  (cytosol)
   Genes: peg.1397

4. L-Citrulline:L-aspartate ligase (AMP-forming), EC 6.3.4.5
   ATP + L-Aspartate + Citrulline ⇌ PPi + AMP + L-Argininosuccinate  (cytosol)
   Genes: peg.315

5. N-(L-Argininosuccinate) arginie-lyase, EC 4.3.2.1
   L-Argininosuccinate ⇌ L-Arginine + Fumarate  (cytosol)
   Genes: peg.314

6. N2-Acetyl-L-ornithine amidohydrolase, EC 3.5.1.14
   H2O + N-Acetylornithine ⇌ Acetate + Ornithine  (cytosol)
   Genes: peg.328

7. ATP:N-acetyl-L-glutamate 5-phosphotransferase, EC 2.7.2.8
   ATP + H+ + N-Acetyl-L-glutamate ⇌ ADP + n-acetylglutamyl-phosphate  (cytosol)
   Genes: peg.1696

8. N-Acetyl-L-glutamate-5-semialdehyde:NADP+ 5-oxidoreductase, EC 1.2.1.38
   NADPH + n-acetylglutamyl-phosphate → NADP + Phosphate + 2-Acetamido-5-oxopentanoate  (cytosol)
   Genes: peg.1395

9. Acetyl-CoA:L-glutamate N-acetyltransferase, EC 2.3.1.1
   Acetyl-CoA + L-Glutamate → CoA + H+ + N-Acetyl-L-glutamate  (cytosol)
   Genes: (peg.1394) or (peg.313)

Subsystem: Arginine Biosynthesis